One subsystem of Generated by homology with MetaCyc database (JunGeng/Microbiota-D3), a genome-scale metabolic model of Parabacteroides merdae ATCC 43184: 4 reactions and 3 genes.

1. 3-oxo-glutaryl-[acp] methyl ester reductase, EC 1.1.1.100
   3-Ketoglutaryl-ACP-methyl-ester + NADPH + H+ => 3-Hydroxyglutaryl-ACP-methyl-ester + NADP+  (system)
   Genes: fabG [WP_005641113.1]

2. pimeloyl-[acp] methyl ester esterase;pimeloyl-[acyl-carrier protein] methyl ester esterase;pimelyl-[acyl-carrier protein] methyl ester esterase, EC 3.1.1.85
   O-[S-(6-methoxycarbonylhexanoyl)pantetheine-4'-phosphoryl]-L-serine(1-) residue + H2O => methanol + H+ + 7-Hydroxy-7-oxoheptanoyl-[acyl-carrier protein]  (system)
   Genes: DY317_RS05210 [WP_005641359.1]

3. 8-amino-7-oxononanoate synthase, EC 2.3.1.47
   L-alanine + H+ + 7-Hydroxy-7-oxoheptanoyl-[acyl-carrier protein] => 8-amino-7-oxononanoate + Acyl carrier protein + CO2  (system)
   Genes: DY317_RS05205 [WP_005641358.1]

4. 3-oxo-pimeloyl-[acp] methyl ester reductase, EC 1.1.1.100
   3-Ketopimeloyl-ACP-methyl-esters + NADPH + H+ => 3-hydroxypimeloyl-ACP-methyl-esters + NADP+  (system)
   Genes: fabG [WP_005641113.1]

Genes: fabG, DY317_RS05210, DY317_RS05205

Subsystem: 8-amino-7-oxononanoate biosynthesis I